One subsystem of C_symbiosum (DriesClose/Validation-PaRMMoSaHN), a genome-scale metabolic model of an organism or community that the file does not name: 19 reactions and 5 genes.

- H2O + Adenosine => Adenine + D-Ribose in the cytosol. Adenosine ribohydrolase (EC 3.2.2.1), encoded by NOEMGP_18195 or NOEMGP_19175.
- H2O + Xanthosine <=> D-Ribose + XAN in the cytosol. Xanthosine ribohydrolase (EC 3.2.2.1), encoded by NOEMGP_18195 or NOEMGP_19175.
- H2O + Nebularine <=> D-Ribose + Purine in the cytosol. N-D-ribosylpurine ribohydrolase (EC 3.2.2.1), encoded by NOEMGP_18195 or NOEMGP_19175.
- H2O + Nebularine <=> Purine + beta-D-Ribofuranose in the cytosol. N-D-ribosylpurine ribohydrolase (EC 3.2.2.1), encoded by NOEMGP_18195 or NOEMGP_19175.
- H2O + Adenosine <=> Adenine + beta-D-Ribofuranose in the cytosol. Adenosine ribohydrolase (EC 3.2.2.1), encoded by NOEMGP_18195 or NOEMGP_19175.
- PRPP + Adenine => PPi + H+ + AMP in the cytosol. AMP:diphosphate phospho-D-ribosyltransferase (EC 2.4.2.7), encoded by NOEMGP_12715 or NOEMGP_18000.
- H2O + Guanosine <=> Guanine + beta-D-Ribofuranose in the cytosol. Guanosine ribohydrolase (EC 3.2.2.1), encoded by NOEMGP_18195 or NOEMGP_19175.
- PRPP + Guanine => PPi + H+ + GMP in the cytosol. GMP:diphosphate 5-phospho-alpha-D-ribosyltransferase (EC 2.4.2.22), encoded by NOEMGP_08890 or NOEMGP_12715 or NOEMGP_18000.
- H2O + Inosine <=> HYXN + beta-D-Ribofuranose in the cytosol. Inosine ribohydrolase (EC 3.2.2.1), encoded by NOEMGP_18195 or NOEMGP_19175.
- PRPP + HYXN => PPi + H+ + IMP in the cytosol. IMP:diphosphate phospho-D-ribosyltransferase (EC 2.4.2.8), encoded by NOEMGP_12715.
- H2O + Xanthosine <=> XAN + beta-D-Ribofuranose in the cytosol. Xanthosine ribohydrolase (EC 3.2.2.1), encoded by NOEMGP_18195 or NOEMGP_19175.
- PRPP + XAN => PPi + H+ + XMP in the cytosol. XMP:pyrophosphate phosphoribosyltransferase (EC 2.4.2.22), encoded by NOEMGP_08890 or NOEMGP_12715.
- H2O + N-Ribosylnicotinamide => H+ + D-Ribose + Nicotinamide in the cytosol. N-Ribosylnicotinamide ribohydrolase (EC 3.2.2.1), encoded by NOEMGP_18195 or NOEMGP_19175.
- H2O + Guanosine => D-Ribose + Guanine in the cytosol. Guanosine ribohydrolase (EC 3.2.2.1), encoded by NOEMGP_18195 or NOEMGP_19175.
- H2O + Inosine => D-Ribose + HYXN in the cytosol. Inosine ribohydrolase (EC 3.2.2.1), encoded by NOEMGP_18195 or NOEMGP_19175.
- PRPP + Mercaptopurine <=> PPi + 6-Thioinosine 5'-monophosphate in the cytosol. 6-thioinosine 5'-monophosphate:diphosphate phospho-D-ribosyltransferase (EC 2.4.2.8), encoded by NOEMGP_12715.
- PRPP + 6-Methylmercaptopurine => PPi + 6-Methylthioinosine-5'-monophosphate in the cytosol. 6-methylthiopurine 5'-monophosphate ribonucleotide:diphosphate phospho-D-ribosyltransferase (EC 2.4.2.8), encoded by NOEMGP_12715.
- PRPP + Thioguanine <=> PPi + 6-Thioguanosine monophosphate in the cytosol. 6-thioguanosine monophosphate:diphosphate phospho-D-ribosyltransferase (EC 2.4.2.8), encoded by NOEMGP_12715.
- H2O + N-Ribosylnicotinamide => H+ + Nicotinamide + beta-D-Ribofuranose in the cytosol. N-ribosylnicotinamide ribohydrolase (EC 3.2.2.1), encoded by NOEMGP_18195 or NOEMGP_19175.

Genes: NOEMGP_12715, NOEMGP_18000, NOEMGP_08890, NOEMGP_18195, NOEMGP_19175

Subsystem: guanine and guanosine salvage II